A KEGG organism pathway
Organism: Amyelois transitella (navel orangeworm) (Eukaryotes > Animals > Insects > Lepidoptera)
The steps and any description are KEGG's general ones. This genome's genes are matched to them by orthology.
Only part of this genome's gene assignments is listed here. (part 3 of 7)

## Reaction sequence 35
2) alpha-D-Galactose <=> alpha-D-Galactose 1-phosphate. ATP + alpha-D-Galactose <=> ADP + alpha-D-Galactose 1-phosphate (R01092, EC 2.7.1.6). Catalysed by galactokinase: 106142222.
3) alpha-D-Galactose 1-phosphate + UDP-glucose <=> UDP-alpha-D-galactose + D-Glucose 1-phosphate. UDP-glucose + alpha-D-Galactose 1-phosphate <=> D-Glucose 1-phosphate + UDP-alpha-D-galactose (R00955, EC 2.7.7.12). Catalysed by UDPglucose--hexose-1-phosphate uridylyltransferase: Galt (106133678).
4) UDP-alpha-D-galactose <=> UDP-glucose. UDP-glucose <=> UDP-alpha-D-galactose (R00291, EC 5.1.3.2). Catalysed by UDP-glucose 4-epimerase: Gale (106135957).

## Reaction sequence 36
1) Choline <=> Choline phosphate. ATP + Choline <=> ADP + Choline phosphate (R01021, EC 2.7.1.32). Catalysed by choline/ethanolamine kinase: 106138913.
2) Choline phosphate <=> CDP-choline. CTP + Choline phosphate <=> Diphosphate + CDP-choline (R01890, EC 2.7.7.15). Catalysed by choline-phosphate cytidylyltransferase: 106139283.
3) CDP-choline <=> Phosphatidylcholine. CDP-choline + 1,2-Diacyl-sn-glycerol <=> CMP + Phosphatidylcholine (R01321, EC 2.7.8.2). Catalysed by choline/ethanolamine phosphotransferase: bbc (106141892).

## Reaction sequence 37
1) Ethanolamine <=> Ethanolamine phosphate. ATP + Ethanolamine <=> ADP + Ethanolamine phosphate (R01468, EC 2.7.1.82). Catalysed by ethanolamine kinase: eas (106131187); choline/ethanolamine kinase: 106138913.
2) Ethanolamine phosphate <=> CDP-ethanolamine. CTP + Ethanolamine phosphate <=> Diphosphate + CDP-ethanolamine (R02038, EC 2.7.7.14). Catalysed by ethanolamine-phosphate cytidylyltransferase: Pect (106135156).
3) CDP-ethanolamine <=> Phosphatidylethanolamine. CDP-ethanolamine + 1,2-Diacyl-sn-glycerol <=> CMP + Phosphatidylethanolamine (R02057, EC 2.7.8.1). Catalysed by choline/ethanolamine phosphotransferase: bbc.

## Reaction sequence 38
1) Carbamoyl phosphate + L-Ornithine <=> L-Citrulline. Carbamoyl phosphate + L-Ornithine <=> Orthophosphate + L-Citrulline (R01398, EC 2.1.3.3). Catalysed by ornithine carbamoyltransferase: 106133031.
2) L-Citrulline + L-Aspartate <=> N-(L-Arginino)succinate. ATP + L-Citrulline + L-Aspartate <=> AMP + Diphosphate + N-(L-Arginino)succinate (R01954, EC 6.3.4.5). Catalysed by argininosuccinate synthase: 106129411.
3) N-(L-Arginino)succinate <=> L-Arginine + Fumarate. N-(L-Arginino)succinate <=> Fumarate + L-Arginine (R01086, EC 4.3.2.1). Catalysed by argininosuccinate lyase: 106131838.

## Reaction sequence 39
1) Octanoyl-[acp] <=> [Glycine cleavage system H]-N6-octanoyl-L-lysine. Octanoyl-[acp] + Glycine cleavage system H <=> [Glycine cleavage system H]-N6-octanoyl-L-lysine + Acyl-carrier protein (R12428, EC 2.3.1.181). Catalysed by lipoyl(octanoyl) transferase 2: Lipt2 (106138723).
2) [Glycine cleavage system H]-N6-octanoyl-L-lysine <=> Dihydrolipoylprotein. [Glycine cleavage system H]-N6-octanoyl-L-lysine + [Fe-S] cluster scaffold protein carrying a [4Fe-4S]2+ cluster + 2 S-Adenosyl-L-methionine + 2 Reduced [2Fe-2S] ferredoxin + 8 H+ <=> Dihydrolipoylprotein + [Fe-S] cluster scaffold protein + 2 Hydrogen sulfide + 4 Fe2+ + 2 L-Methionine + 2 5'-Deoxyadenosine + 2 Oxidized [2Fe-2S] ferredoxin (R12424, EC 2.8.1.8). Catalysed by lipoyl synthase: Las (106138135).
3) Dihydrolipoylprotein <=> Enzyme N6-(dihydrolipoyl)lysine. Dihydrolipoylprotein + Lipoyl-carrier protein E2 <=> Glycine cleavage system H + Enzyme N6-(dihydrolipoyl)lysine (R12432, EC 2.3.1.204). Catalysed by lipoyltransferase 1: Lipt1 (106140163).

## Reaction sequence 40 (genes listed for only part of it)
1) C22970 <=> C22971. C22970 + H2O <=> C22971 + Hexadecanoic acid (R13398, EC 3.-.-.-). Catalysed by GPI inositol-deacylase: PGAP1 (106142542).
2) C22971 <=> C22963. C22971 + H2O <=> C22963 + Ethanolamine phosphate (R13399, EC 3.1.-.-). Catalysed by ethanolamine phosphate phosphodiesterase: PGAP5 (106135474).
3) C22963 <=> C22964. C22963 + H2O <=> C22964 + Unsaturated fatty acid (R13394, EC 3.1.1.-). Catalysed by post-GPI attachment to proteins factor 3: PGAP3 (106130126).
4) C22964 <=> C22965. Reaction R13396.

## Reaction sequence 41
1) 2,22,25-Trideoxyecdysone <=> 2,22-Dideoxyecdysone (R08133, EC 1.14.-.-). Catalysed by ecdysteroid 25-hydroxylase: phtm (106131901).
2) 2,22-Dideoxyecdysone <=> 2-Deoxyecdysone. 2,22-Dideoxyecdysone + Oxygen + 2 Reduced adrenal ferredoxin + 2 H+ <=> 2-Deoxyecdysone + 2 Oxidized adrenal ferredoxin + H2O (R08134, EC 1.14.15.44). Catalysed by 3-dehydro-2,22-dideoxyecdysone 22-hydroxylase: dib (106131560).
3) 2-Deoxyecdysone <=> Ecdysone (R08135, EC 1.14.-.-). Catalysed by ecdysteroid 2-hydroxylase: sad (106140362).
4) Ecdysone <=> 20-Hydroxyecdysone. Ecdysone + Reduced acceptor + Oxygen <=> 20-Hydroxyecdysone + Acceptor + H2O (R02374, EC 1.14.99.22). Catalysed by ecdysone 20-monooxygenase: shd (106131561).

## Reaction sequence 42
1) D-Fructose 6-phosphate <=> D-Mannose 6-phosphate. D-Mannose 6-phosphate <=> D-Fructose 6-phosphate (R00772, EC 5.3.1.8). Catalysed by mannose-6-phosphate isomerase: Mpi (106137641).
2) D-Mannose 6-phosphate <=> D-Mannose 1-phosphate (R01818, EC 5.4.2.8). Catalysed by phosphomannomutase: Pmm2 (106133147).
3) D-Mannose 1-phosphate <=> GDP-mannose. GTP + D-Mannose 1-phosphate <=> Diphosphate + GDP-mannose (R00885, EC 2.7.7.13). Catalysed by mannose-1-phosphate guanylyltransferase: Gmppb (106131689).

## Reaction sequence 43
1) L-Arginine <=> L-Ornithine. L-Arginine + H2O <=> L-Ornithine + Urea (R00551, EC 3.5.3.1). Catalysed by arginase: arg (106138687).
2) L-Ornithine <=> Putrescine. L-Ornithine <=> Putrescine + CO2 (R00670, EC 4.1.1.17). Catalysed by ornithine decarboxylase: 106135925.

## Reaction sequence 44 (genes listed for only part of it)
1) Putrescine <=> N-Acetylputrescine. Reaction R01156.
2) N-Acetylputrescine <=> N4-Acetylaminobutanal. N-Acetylputrescine + H2O + Oxygen <=> N4-Acetylaminobutanal + Ammonia + Hydrogen peroxide (R04025, EC 1.4.3.4). Catalysed by monoamine oxidase: shps (106132979).
3) N4-Acetylaminobutanal <=> 4-Acetamidobutanoate. N4-Acetylaminobutanal + NAD+ + H2O <=> 4-Acetamidobutanoate + NADH + H+ (R05050, EC 1.2.1.3). Catalysed by aldehyde dehydrogenase family 7 member A1: Aldh7A1 (106138956).
4) 4-Acetamidobutanoate <=> 4-Aminobutanoate. Reaction R01987.

## Reaction sequence 45
1) L-Glutamate <=> gamma-L-Glutamyl-L-cysteine. ATP + L-Glutamate + L-Cysteine <=> ADP + Orthophosphate + gamma-L-Glutamyl-L-cysteine (R00894, EC 6.3.2.2). Catalysed by glutamate---cysteine ligase catalytic subunit: Gclc (106136969); glutamate---cysteine ligase regulatory subunit: Gclm (106135960).
2) gamma-L-Glutamyl-L-cysteine <=> Glutathione. ATP + gamma-L-Glutamyl-L-cysteine + Glycine <=> ADP + Orthophosphate + Glutathione (R00497, EC 6.3.2.3). Catalysed by glutathione synthase: 106135837.

## Reaction sequence 46 (genes listed for only part of it)
1) L-Glutamate <=> L-Glutamyl 5-phosphate. ATP + L-Glutamate <=> ADP + L-Glutamyl 5-phosphate (R00239, EC 2.7.2.11). Catalysed by delta-1-pyrroline-5-carboxylate synthetase: P5CS (106137374).
2) L-Glutamyl 5-phosphate <=> L-Glutamate 5-semialdehyde. L-Glutamate 5-semialdehyde + Orthophosphate + NADP+ <=> L-Glutamyl 5-phosphate + NADPH + H+ (R03313, EC 1.2.1.41). Catalysed by delta-1-pyrroline-5-carboxylate synthetase: P5CS.
3) L-Glutamate 5-semialdehyde <=> (S)-1-Pyrroline-5-carboxylate. L-Glutamate 5-semialdehyde <=> (S)-1-Pyrroline-5-carboxylate + H2O (R03314). Non-enzymatic.
4) (S)-1-Pyrroline-5-carboxylate <=> L-Proline. Reaction R01251.

## Reaction sequence 47
1) Sphingosine <=> Sphingosine 1-phosphate. Sphingosine + ATP <=> Sphingosine 1-phosphate + ADP (R01926, EC 2.7.1.91). Catalysed by sphingosine kinase: 106135083.
2) Sphingosine 1-phosphate <=> Ethanolamine phosphate. Sphingosine 1-phosphate <=> Ethanolamine phosphate + Hexadecenal (R06516, EC 4.1.2.27). Catalysed by sphinganine-1-phosphate aldolase: Sply (106130375).

## Reaction sequence 48 (genes listed for only part of it)
1) alpha-D-Glucose <=> alpha-D-Glucose 6-phosphate. Reaction R01786 or R02189.
2) alpha-D-Glucose 6-phosphate <=> D-Glucose 1-phosphate. D-Glucose 1-phosphate <=> alpha-D-Glucose 6-phosphate (R00959, EC 5.4.2.2). Catalysed by phosphoglucomutase: Pgm1 (106134629); phosphoglucomutase / phosphopentomutase: Pgm2a (106139725).
3) D-Glucose 1-phosphate <=> UDP-glucose. UTP + D-Glucose 1-phosphate <=> Diphosphate + UDP-glucose (R00289, EC 2.7.7.9). Catalysed by UTP--glucose-1-phosphate uridylyltransferase: UGP (106135339).

## Reaction sequence 49
1) Starch <=> D-Glucose 1-phosphate. Starch + Orthophosphate <=> Amylose + D-Glucose 1-phosphate (R02111, EC 2.4.1.1). Catalysed by glycogen phosphorylase: Glyp (106135348); glycogen debranching enzyme: 106130823.
2) D-Glucose 1-phosphate <=> D-Glucose 6-phosphate (R08639, EC 5.4.2.2). Catalysed by phosphoglucomutase: Pgm1.

## Reaction sequence 50
1) L-Proline <=> (S)-1-Pyrroline-5-carboxylate. L-Proline + Quinone <=> (S)-1-Pyrroline-5-carboxylate + Hydroquinone (R01253, EC 1.5.5.2). Catalysed by proline dehydrogenase: slgA (106133262).
2) (S)-1-Pyrroline-5-carboxylate <=> L-Glutamate 5-semialdehyde. L-Glutamate 5-semialdehyde <=> (S)-1-Pyrroline-5-carboxylate + H2O (R03314). Non-enzymatic.
3) L-Glutamate 5-semialdehyde <=> L-Glutamate. L-Glutamate 5-semialdehyde + NADP+ + H2O <=> L-Glutamate + NADPH + H+ (R13148, EC 1.2.1.88). Catalysed by 1-pyrroline-5-carboxylate dehydrogenase: P5CDh1 (106132951).

## Reaction sequence 51
1) GDP-mannose <=> GDP-4-dehydro-6-deoxy-D-mannose. GDP-mannose <=> GDP-4-dehydro-6-deoxy-D-mannose + H2O (R00888, EC 4.2.1.47). Catalysed by GDPmannose 4,6-dehydratase: Gmd (106136498).
2) GDP-4-dehydro-6-deoxy-D-mannose <=> GDP-L-fucose. GDP-L-fucose + NADP+ <=> GDP-4-dehydro-6-deoxy-D-mannose + NADPH + H+ (R05692, EC 1.1.1.271). Catalysed by GDP-L-fucose synthase: Gmer (106141521).

## Reaction sequence 52 (genes listed for only part of it)
1) GTP <=> Formamidopyrimidine nucleoside triphosphate. Reaction R00428 (Pu), as in step 1 of reaction sequence 14.
2) Formamidopyrimidine nucleoside triphosphate <=> 2,5-Diaminopyrimidine nucleoside triphosphate. Reaction R05046 (Pu), as in step 2 of reaction sequence 14.
3) 2,5-Diaminopyrimidine nucleoside triphosphate <=> 2,5-Diamino-6-(5'-triphosphoryl-3',4'-trihydroxy-2'-oxopentyl)-amino-4-oxopyrimidine. Reaction R05048 (Pu), as in step 3 of reaction sequence 14.
4) 2,5-Diamino-6-(5'-triphosphoryl-3',4'-trihydroxy-2'-oxopentyl)-amino-4-oxopyrimidine <=> 7,8-Dihydroneopterin 3'-triphosphate. Reaction R04639 (Pu), as in step 4 of reaction sequence 14.
5) 7,8-Dihydroneopterin 3'-triphosphate <=> Dihydroneopterin phosphate. Reaction R04638.
6) Dihydroneopterin phosphate <=> 7,8-Dihydroneopterin. Reaction R04621.
  Alternative to steps 5-6: 7,8-Dihydroneopterin 3'-triphosphate <=> 7,8-Dihydroneopterin. 7,8-Dihydroneopterin 3'-triphosphate + 3 H2O <=> 7,8-Dihydroneopterin + 3 Orthophosphate (R04620, EC 3.1.3.1). Catalysed by alkaline phosphatase: 106129724, Alp12 (106136318).
7) 7,8-Dihydroneopterin <=> 6-(Hydroxymethyl)-7,8-dihydropterin. Reaction R03504.
8) 6-(Hydroxymethyl)-7,8-dihydropterin <=> 6-Hydroxymethyl-7,8-dihydropterin diphosphate. Reaction R03503.
9) From the product of step 7: 6-(Hydroxymethyl)-7,8-dihydropterin <=> Dihydropteroate. Reaction R03066.
10) From the product of step 8: 6-Hydroxymethyl-7,8-dihydropterin diphosphate <=> Dihydropteroate. Reaction R03067.
11) Dihydropteroate <=> Dihydrofolate. ATP + Dihydropteroate + L-Glutamate <=> ADP + Orthophosphate + Dihydrofolate (R02237, EC 6.3.2.17). Catalysed by folylpolyglutamate synthase: 106140724.
12) Dihydrofolate <=> Tetrahydrofolate. Tetrahydrofolate + NAD+ <=> Dihydrofolate + NADH + H+ (R00936, EC 1.5.1.3). Catalysed by dihydrofolate reductase: Dhfr (106135624). Alternatively: Tetrahydrofolate + NADP+ <=> Dihydrofolate + NADPH + H+ (R00939, EC 1.5.1.3). Catalysed by dihydrofolate reductase: Dhfr.

## Reaction sequence 53 (genes listed for only part of it)
1) L-Lysine <=> N6-(L-1,3-Dicarboxypropyl)-L-lysine. N6-(L-1,3-Dicarboxypropyl)-L-lysine + NADP+ + H2O <=> L-Lysine + 2-Oxoglutarate + NADPH + H+ (R00716, EC 1.5.1.8). Catalysed by alpha-aminoadipic semialdehyde synthase: LKRSDH (106129177).
2) N6-(L-1,3-Dicarboxypropyl)-L-lysine <=> L-2-Aminoadipate 6-semialdehyde. N6-(L-1,3-Dicarboxypropyl)-L-lysine + NAD+ + H2O <=> L-Glutamate + L-2-Aminoadipate 6-semialdehyde + NADH + H+ (R02313, EC 1.5.1.9). Catalysed by alpha-aminoadipic semialdehyde synthase: LKRSDH.
3) L-2-Aminoadipate 6-semialdehyde <=> L-2-Aminoadipate. L-2-Aminoadipate 6-semialdehyde + NAD+ + H2O <=> L-2-Aminoadipate + NADH + H+ (R03102, EC 1.2.1.31). Catalysed by aldehyde dehydrogenase family 7 member A1: Aldh7A1. Alternatively: L-2-Aminoadipate 6-semialdehyde + NADP+ + H2O <=> L-2-Aminoadipate + NADPH + H+ (R03103, EC 1.2.1.31). Catalysed by aldehyde dehydrogenase family 7 member A1: Aldh7A1.
4) L-2-Aminoadipate <=> 2-Oxoadipate. Reaction R01939.
5) 2-Oxoadipate + Enzyme N6-(lipoyl)lysine => [Dihydrolipoyllysine-residue succinyltransferase] S-glutaryldihydrolipoyllysine. 2-Oxoadipate + Enzyme N6-(lipoyl)lysine <=> [Dihydrolipoyllysine-residue succinyltransferase] S-glutaryldihydrolipoyllysine + CO2 (R01940, EC 1.2.4.-). Catalysed by 2-oxoadipate dehydrogenase E1 component: 106133116. Alternatively: 2-Oxoadipate + Thiamin diphosphate <=> 4-Carboxy-1-hydroxybutyryl-ThPP + CO2 (R13166, EC 1.2.4.-). Catalysed by 2-oxoadipate dehydrogenase E1 component: 106133116. Then: 4-Carboxy-1-hydroxybutyryl-ThPP + Enzyme N6-(lipoyl)lysine <=> [Dihydrolipoyllysine-residue succinyltransferase] S-glutaryldihydrolipoyllysine + Thiamin diphosphate (R13167, EC 1.2.4.-). Catalysed by 2-oxoadipate dehydrogenase E1 component: 106133116.
6) [Dihydrolipoyllysine-residue succinyltransferase] S-glutaryldihydrolipoyllysine => Glutaryl-CoA. Reaction R02571.
  Alternative to steps 5-6: 2-Oxoadipate <=> Glutaryl-CoA. 2-Oxoadipate + CoA + NAD+ <=> Glutaryl-CoA + CO2 + NADH + H+ (R01933, EC 1.2.1.-). Catalysed by dihydrolipoyl dehydrogenase: DLDH; 2-oxoadipate dehydrogenase E1 component: 106133116.
7) New starting compound: Enzyme N6-(dihydrolipoyl)lysine <=> Enzyme N6-(lipoyl)lysine. Reaction R07618 (DLDH), as in step 4 of reaction sequence 9.
8) From the product of step 6: Glutaryl-CoA <=> Crotonoyl-CoA. Glutaryl-CoA + Electron-transferring flavoprotein <=> Crotonoyl-CoA + Reduced electron-transferring flavoprotein + CO2 (R02488, EC 1.3.8.6). Catalysed by glutaryl-CoA dehydrogenase: 106132138.
9) Crotonoyl-CoA <=> (S)-3-Hydroxybutanoyl-CoA. Reaction R03026 (Echs1, Mtpalpha), as in step 26 of reaction sequence 1.
10) (S)-3-Hydroxybutanoyl-CoA <=> Acetoacetyl-CoA. Reaction R01975.

## Reaction sequence 54 (genes listed for only part of it)
1) 1-Phosphatidyl-D-myo-inositol <=> (GlcNAc)1 (Ino-P)1. UDP-N-acetyl-D-glucosamine + 1-Phosphatidyl-D-myo-inositol <=> UDP + G00143 (R05916, EC 2.4.1.198). Catalysed by phosphatidylinositol N-acetylglucosaminyltransferase subunit A: PIG-A (106132171); phosphatidylinositol N-acetylglucosaminyltransferase subunit H: 106129248; phosphatidylinositol N-acetylglucosaminyltransferase subunit Q: PIG-Q (106142385); phosphatidylinositol N-acetylglucosaminyltransferase subunit P: PIG-P (106131823).
2) (GlcNAc)1 (Ino-P)1 <=> (GlcN)1 (Ino-P)1. G00143 + H2O <=> G00144 + Acetate (R05917, EC 3.5.1.89). Catalysed by N-acetylglucosaminylphosphatidylinositol deacetylase: PIG-L (106129937).
3) (GlcN)1 (Ino-P)1 <=> (GlcN)1 (Ino(acyl)-P)1. Reaction R05918.
4) (GlcN)1 (Ino(acyl)-P)1 <=> (GlcN)1 (Ino(acyl)-P)1 (Man)1. Dolichyl phosphate D-mannose + G00145 <=> Dolichyl phosphate + G00146 (R05919, EC 2.4.1.-). Catalysed by GPI mannosyltransferase 1 subunit M: PIG-M (106140647); GPI mannosyltransferase 1 subunit X: PIG-X (106137174).
5) (GlcN)1 (Ino(acyl)-P)1 (Man)1 <=> (GlcN)1 (Ino(acyl)-P)1 (Man)2. G00146 + Dolichyl phosphate D-mannose <=> G13128 + Dolichyl phosphate (R12350, EC 2.4.1.-). Catalysed by GPI mannosyltransferase 2: PIG-V (106129667).
6) (GlcN)1 (Ino(acyl)-P)1 (Man)2 <=> (GlcN)1 (Ino(acyl)-P)1 (Man)2 (EtN)1 (P)1. G13128 + Phosphatidylethanolamine <=> G00148 + 1,2-Diacyl-sn-glycerol (R12351, EC 2.7.-.-). Catalysed by GPI ethanolamine phosphate transferase 1: PIG-N (106137822).
7) (GlcN)1 (Ino(acyl)-P)1 (Man)2 (EtN)1 (P)1 <=> (GlcN)1 (Ino(acyl)-P)1 (Man)3 (EtN)1 (P)1. Dolichyl phosphate D-mannose + G00148 <=> Dolichyl phosphate + G00149 (R05922, EC 2.4.1.-). Catalysed by GPI mannosyltransferase 3: PIG-B (106137217).
8) (GlcN)1 (Ino(acyl)-P)1 (Man)3 (EtN)1 (P)1 <=> (GlcN)1 (Ino(acyl)-P)1 (Man)3 (EtN)2 (P)2. Phosphatidylethanolamine + G00149 <=> 1,2-Diacyl-sn-glycerol + G13044 (R08107, EC 2.7.-.-). Catalysed by GPI ethanolamine phosphate transferase 2/3 subunit F: PIG-F (106130266); GPI ethanolamine phosphate transferase 3 subunit O: PIG-O (106132771).
9) (GlcN)1 (Ino(acyl)-P)1 (Man)3 (EtN)2 (P)2 <=> (GlcN)1 (Ino(acyl)-P)1 (Man)3 (EtN)3 (P)3. Phosphatidylethanolamine + G13044 <=> 1,2-Diacyl-sn-glycerol + G13152 (R12702, EC 2.7.-.-). Catalysed by GPI ethanolamine phosphate transferase 2/3 subunit F: PIG-F; ethanolamine phosphate transferase 2 subunit G: PIG-G (106132657).

## Reaction sequence 55 (genes listed for only part of it)
1) D-Ribulose 1,5-bisphosphate <=> 2-Phosphoglycolate + 3-Phospho-D-glycerate. Reaction R03140.
2) 2-Phosphoglycolate <=> Glycolate. 2-Phosphoglycolate + H2O <=> Glycolate + Orthophosphate (R01334, EC 3.1.3.18). Catalysed by phosphoglycolate phosphatase: 106135030.
3) Glycolate + Oxygen <=> Glyoxylate + Hydrogen peroxide (R00475, EC 1.1.3.15). Catalysed by (S)-2-hydroxy-acid oxidase: Hao (106136956).
4) Hydrogen peroxide => Oxygen. Reaction R00009.
5) From the product of step 3: Glyoxylate + L-Glutamate <=> 2-Oxoglutarate + Glycine. Glycine + 2-Oxoglutarate <=> Glyoxylate + L-Glutamate (R00372, EC 2.6.1.44). Catalysed by alanine-glyoxylate transaminase / (R)-3-amino-2-methylpropionate-pyruvate transaminase: 106133390; alanine-glyoxylate transaminase / serine-glyoxylate transaminase / serine-pyruvate transaminase: Agxt (106141167).
  Alternative to step 5: Glyoxylate <=> Glycine. L-Alanine + Glyoxylate <=> Pyruvate + Glycine (R00369, EC 2.6.1.44). Catalysed by alanine-glyoxylate transaminase / (R)-3-amino-2-methylpropionate-pyruvate transaminase: 106133390; alanine-glyoxylate transaminase / serine-glyoxylate transaminase / serine-pyruvate transaminase: Agxt.
6) Glycine <=> L-Serine. Reaction R00945 (Shmt), as in step 1 of reaction sequence 16.
7) L-Serine + Glyoxylate <=> Hydroxypyruvate + Glycine (R00588, EC 2.6.1.45). Catalysed by alanine-glyoxylate transaminase / serine-glyoxylate transaminase / serine-pyruvate transaminase: Agxt.
8) Hydroxypyruvate <=> D-Glycerate. Reaction R01388 or R01392.
9) D-Glycerate <=> 3-Phospho-D-glycerate. Reaction R01514.
10) From the product of step 7: Glycine <=> Ammonia. Reaction R01221 (106132422, DLDH, 106131636), as in step 4 of reaction sequence 25.

## Reaction sequence 56 (genes listed for only part of it)
1) Heparan sulfate <=> (GlcA)2 (GlcN)1 (GlcNAc)1 (LIdoA)1 (S)4. Heparan sulfate + H2O <=> Heparan sulfate + G13034 (R07811, EC 3.2.1.166). Catalysed by heparanase: Hepa (106134035).
2) (GlcA)2 (GlcN)1 (GlcNAc)1 (LIdoA)1 (S)4 <=> (GlcA)2 (GlcN)1 (GlcNAc)1 (LIdoA)1 (S)3. G13034 + H2O <=> G13035 + Sulfate (R07812, EC 3.1.6.13). Catalysed by iduronate 2-sulfatase: Ids (106134594).
3) (GlcA)2 (GlcN)1 (GlcNAc)1 (LIdoA)1 (S)3 <=> (GlcA)2 (GlcN)1 (GlcNAc)1 (S)3. Reaction R07813.
4) (GlcA)2 (GlcN)1 (GlcNAc)1 (S)3 <=> (GlcA)2 (GlcN)1 (GlcNAc)1 (S)2. G13036 + H2O <=> G13037 + Sulfate (R07814, EC 3.10.1.1). Catalysed by N-sulfoglucosamine sulfohydrolase: Sgsh (106133149).
5) (GlcA)2 (GlcN)1 (GlcNAc)1 (S)2 <=> (GlcA)2 (GlcNAc)2 (S)2. Acetyl-CoA + G13037 <=> CoA + G13038 (R07815, EC 2.3.1.78). Catalysed by heparan-alpha-glucosaminide N-acetyltransferase: 106138388.
6) (GlcA)2 (GlcNAc)2 (S)2 <=> (GlcA)2 (GlcNAc)1 (S)2. G13038 + H2O <=> G13039 + N-Acetyl-D-glucosamine (R07816, EC 3.2.1.50). Catalysed by alpha-N-acetylglucosaminidase: Naglu (106136638).
7) (GlcA)2 (GlcNAc)1 (S)2 <=> (GlcA)2 (GlcNAc)1 (S)1. Reaction R07817.
8) (GlcA)2 (GlcNAc)1 (S)1 <=> (GlcA)1 (GlcNAc)1 (S)1. G13040 + H2O <=> G09660 + D-Glucuronate (R07818, EC 3.2.1.31). Catalysed by beta-glucuronidase: 106137040.
9) (GlcA)1 (GlcNAc)1 (S)1 <=> (GlcA)1 (GlcNAc)1. G09660 + H2O <=> G02632 + Sulfate (R07819, EC 3.1.6.14). Catalysed by N-acetylglucosamine-6-sulfatase: 106134205.

## Reaction sequence 57
1) L-Glutamine <=> Carbamoyl phosphate. 2 ATP + L-Glutamine + HCO3- + H2O <=> 2 ADP + Orthophosphate + L-Glutamate + Carbamoyl phosphate (R00575, EC 6.3.5.5). Catalysed by carbamoyl-phosphate synthase / aspartate carbamoyltransferase / dihydroorotase: rudimentary (106131787).
2) Carbamoyl phosphate <=> N-Carbamoyl-L-aspartate. Carbamoyl phosphate + L-Aspartate <=> Orthophosphate + N-Carbamoyl-L-aspartate (R01397, EC 2.1.3.2). Catalysed by carbamoyl-phosphate synthase / aspartate carbamoyltransferase / dihydroorotase: rudimentary.
3) N-Carbamoyl-L-aspartate <=> (S)-Dihydroorotate. (S)-Dihydroorotate + H2O <=> N-Carbamoyl-L-aspartate (R01993, EC 3.5.2.3). Catalysed by carbamoyl-phosphate synthase / aspartate carbamoyltransferase / dihydroorotase: rudimentary.
4) (S)-Dihydroorotate <=> Orotate. (S)-Dihydroorotate + Quinone <=> Orotate + Hydroquinone (R01868, EC 1.3.5.2). Catalysed by dihydroorotate dehydrogenase: Dhod (106137144).
5) Orotate + 5-Phospho-alpha-D-ribose 1-diphosphate <=> Orotidine 5'-phosphate. Orotidine 5'-phosphate + Diphosphate <=> Orotate + 5-Phospho-alpha-D-ribose 1-diphosphate (R01870, EC 2.4.2.10). Catalysed by uridine monophosphate synthetase: r-l (106133215).
6) Orotidine 5'-phosphate <=> UMP. Orotidine 5'-phosphate <=> UMP + CO2 (R00965, EC 4.1.1.23). Catalysed by uridine monophosphate synthetase: r-l.

## Reaction sequence 58 (genes listed for only part of it)
1) L-Glutamyl-tRNA(Glu) <=> (S)-4-Amino-5-oxopentanoate. Reaction R04109.
2) (S)-4-Amino-5-oxopentanoate <=> 5-Aminolevulinate. Reaction R02272.
3) 5-Aminolevulinate <=> Porphobilinogen. Reaction R00036 (106140056), as in step 2 of reaction sequence 10.
4) Porphobilinogen <=> Hydroxymethylbilane. Reaction R00084 (l(3)02640), as in step 3 of reaction sequence 10.
5) Hydroxymethylbilane <=> Uroporphyrinogen III. Reaction R03165 (Uros1), as in step 4 of reaction sequence 10.
6) Uroporphyrinogen III <=> Coproporphyrinogen III. Reaction R03197 (Urod), as in step 5 of reaction sequence 10.
7) Coproporphyrinogen III <=> Coproporphyrin III. Coproporphyrinogen III + 3 Oxygen <=> Coproporphyrin III + 3 Hydrogen peroxide (R04178, EC 1.3.3.15). Catalysed by protoporphyrinogen/coproporphyrinogen III oxidase: Ppox.
8) Coproporphyrin III <=> Fe-coproporphyrin III. Fe-coproporphyrin III + 2 H+ <=> Coproporphyrin III + Fe2+ (R11329, EC 4.99.1.9). Catalysed by protoporphyrin/coproporphyrin ferrochelatase: FeCH.
9) Fe-coproporphyrin III <=> Heme. Reaction R11522.

## Reaction sequence 59 (genes listed for only part of it)
1) L-Tryptophan <=> L-Formylkynurenine. Reaction R00678.
2) L-Formylkynurenine <=> L-Kynurenine. L-Formylkynurenine + H2O <=> Formate + L-Kynurenine (R01959, EC 3.5.1.9). Catalysed by arylformamidase: 106129454.
3) L-Kynurenine <=> 3-Hydroxy-L-kynurenine. L-Kynurenine + Oxygen + NADPH + H+ <=> 3-Hydroxy-L-kynurenine + NADP+ + H2O (R01960, EC 1.14.13.9). Catalysed by kynurenine 3-monooxygenase: cn (106134484).
4) 3-Hydroxy-L-kynurenine <=> 3-Hydroxyanthranilate. 3-Hydroxy-L-kynurenine + H2O <=> 3-Hydroxyanthranilate + L-Alanine (R02668, EC 3.7.1.3). Catalysed by kynureninase: Kynu (106129073).
5) 3-Hydroxyanthranilate <=> 2-Amino-3-carboxymuconate semialdehyde. Reaction R02665.
6) 2-Amino-3-carboxymuconate semialdehyde <=> Quinolinate. Quinolinate + H2O <=> 2-Amino-3-carboxymuconate semialdehyde (R04293). Non-enzymatic.
7) Quinolinate <=> Nicotinate D-ribonucleotide. Reaction R03348.
8) Nicotinate D-ribonucleotide <=> Deamino-NAD+. ATP + Nicotinate D-ribonucleotide <=> Diphosphate + Deamino-NAD+ (R03005, EC 2.7.7.1, 2.7.7.18). Catalysed by nicotinamide mononucleotide adenylyltransferase: Nmnat (106140244).
9) Deamino-NAD+ <=> NAD+. ATP + Deamino-NAD+ + L-Glutamine + H2O <=> AMP + Diphosphate + NAD+ + L-Glutamate (R00257, EC 6.3.5.1). Catalysed by NAD+ synthase (glutamine-hydrolysing): Nadsyn (106131334).

## Reaction sequence 60 (genes listed for only part of it)
1) IMP <=> Xanthosine 5'-phosphate. IMP + NAD+ + H2O <=> Xanthosine 5'-phosphate + NADH + H+ (R01130, EC 1.1.1.205). Catalysed by IMP dehydrogenase: ras (106131216).
2) Xanthosine 5'-phosphate <=> GMP. ATP + Xanthosine 5'-phosphate + Ammonia <=> AMP + Diphosphate + GMP (R01230, EC 6.3.5.2). Catalysed by GMP synthase (glutamine-hydrolysing): bur (106143394). Alternatively: ATP + Xanthosine 5'-phosphate + L-Glutamine + H2O <=> AMP + Diphosphate + GMP + L-Glutamate (R01231, EC 6.3.5.2). Catalysed by GMP synthase (glutamine-hydrolysing): bur.
3) GMP <=> GDP. ATP + GMP <=> ADP + GDP (R00332, EC 2.7.4.8). Catalysed by guanylate kinase: 106135515.
4) GDP <=> GTP. Reaction R00330.

## Reaction sequence 61 (genes listed for only part of it)
1) ADP <=> dADP. dADP + Thioredoxin disulfide + H2O <=> Thioredoxin + ADP (R02017, EC 1.17.4.1). Catalysed by ribonucleoside-diphosphate reductase subunit M1: RnrL; ribonucleoside-diphosphate reductase subunit M2: RnrS.
2) dADP <=> dATP. Reaction R01137.
3) New starting compound: GDP <=> dGDP. dGDP + Thioredoxin disulfide + H2O <=> GDP + Thioredoxin (R02019, EC 1.17.4.1). Catalysed by ribonucleoside-diphosphate reductase subunit M1: RnrL; ribonucleoside-diphosphate reductase subunit M2: RnrS.
4) dGDP <=> dGTP. Reaction R01857.
5) New starting compound: CDP <=> dCDP. dCDP + Thioredoxin disulfide + H2O <=> Thioredoxin + CDP (R02024, EC 1.17.4.1). Catalysed by ribonucleoside-diphosphate reductase subunit M1: RnrL; ribonucleoside-diphosphate reductase subunit M2: RnrS.
6) dCDP <=> dCTP. Reaction R02326.
7) New starting compound: UDP <=> dUDP. Reaction R02018 (RnrL, RnrS), as in step 1 of reaction sequence 28.
8) dUDP <=> dUTP. Reaction R02331.

## Reaction sequence 62 (genes listed for only part of it)
1) L-Tyrosine <=> 3-(4-Hydroxyphenyl)pyruvate. L-Tyrosine + 2-Oxoglutarate <=> 3-(4-Hydroxyphenyl)pyruvate + L-Glutamate (R00734, EC 2.6.1.1). Catalysed by aspartate aminotransferase, cytoplasmic: Got1 (106139324); aspartate aminotransferase, mitochondrial: Got2 (106143696).
2) 3-(4-Hydroxyphenyl)pyruvate <=> Homogentisate. Reaction R02521.
3) Homogentisate <=> 4-Maleylacetoacetate. Homogentisate + Oxygen <=> 4-Maleylacetoacetate (R02519, EC 1.13.11.5). Catalysed by homogentisate 1,2-dioxygenase: hgo (106143401).
4) 4-Maleylacetoacetate <=> 4-Fumarylacetoacetate (R03181, EC 5.2.1.2). Catalysed by maleylacetoacetate isomerase: GSTz1 (106137429).
5) 4-Fumarylacetoacetate <=> Acetoacetate + Fumarate. Acetoacetate + Fumarate <=> 4-Fumarylacetoacetate + H2O (R01364, EC 3.7.1.2). Catalysed by fumarylacetoacetase: Faa (106143404).

## Reaction sequence 63
1) Octanoyl-[acp] <=> [Lipoyl-carrier protein E2]-N6-octanoyl-L-lysine. Octanoyl-[acp] + Lipoyl-carrier protein E2 <=> [Lipoyl-carrier protein E2]-N6-octanoyl-L-lysine + Acyl-carrier protein (R12427, EC 2.3.1.181). Catalysed by lipoyltransferase 1: Lipt1.
2) [Lipoyl-carrier protein E2]-N6-octanoyl-L-lysine <=> Enzyme N6-(dihydrolipoyl)lysine. [Lipoyl-carrier protein E2]-N6-octanoyl-L-lysine + [Fe-S] cluster scaffold protein carrying a [4Fe-4S]2+ cluster + 2 S-Adenosyl-L-methionine + 2 Reduced [2Fe-2S] ferredoxin + 8 H+ <=> Enzyme N6-(dihydrolipoyl)lysine + [Fe-S] cluster scaffold protein + 2 Hydrogen sulfide + 4 Fe2+ + 2 L-Methionine + 2 5'-Deoxyadenosine + 2 Oxidized [2Fe-2S] ferredoxin (R12423, EC 2.8.1.8). Catalysed by lipoyl synthase: Las.
3) From the substrate of step 1: Octanoyl-[acp] <=> [Glycine cleavage system H]-N6-octanoyl-L-lysine. Reaction R12428 (Lipt2), as in step 1 of reaction sequence 39.
4) [Glycine cleavage system H]-N6-octanoyl-L-lysine <=> Dihydrolipoylprotein. Reaction R12424 (Las), as in step 2 of reaction sequence 39.

## Reaction sequence 64 (genes listed for only part of it)
1) UMP <=> UDP. ATP + UMP <=> ADP + UDP (R00158, EC 2.7.4.14). Catalysed by UMP-CMP kinase: Dak1 (106139343).
2) UDP <=> UTP. Reaction R00156.
3) UTP <=> CTP. ATP + UTP + Ammonia <=> ADP + Orthophosphate + CTP (R00571, EC 6.3.4.2). Catalysed by CTP synthase: Ctps (106143254). Alternatively: ATP + UTP + L-Glutamine + H2O <=> ADP + Orthophosphate + CTP + L-Glutamate (R00573, EC 6.3.4.2). Catalysed by CTP synthase: Ctps.
4) CTP <=> CDP. Reaction R00570.

## Reaction sequence 65 (genes listed for only part of it)
1) 1-Phosphatidyl-D-myo-inositol <=> 1-Phosphatidyl-1D-myo-inositol 4-phosphate. ATP + 1-Phosphatidyl-D-myo-inositol <=> ADP + 1-Phosphatidyl-1D-myo-inositol 4-phosphate (R03361, EC 2.7.1.67). Catalysed by phosphatidylinositol 4-kinase A: Pi4KIIIalpha (106129982); phosphatidylinositol 4-kinase type 2: Pi4KIIalpha (106134442); phosphatidylinositol 4-kinase B: fwd (106134706).
2) 1-Phosphatidyl-1D-myo-inositol 4-phosphate <=> 1-Phosphatidyl-D-myo-inositol 4,5-bisphosphate. ATP + 1-Phosphatidyl-1D-myo-inositol 4-phosphate <=> ADP + 1-Phosphatidyl-D-myo-inositol 4,5-bisphosphate (R03469, EC 2.7.1.68). Catalysed by 1-phosphatidylinositol-4-phosphate 5-kinase: 106129490.
3) 1-Phosphatidyl-D-myo-inositol 4,5-bisphosphate <=> D-myo-Inositol 1,4,5-trisphosphate. 1-Phosphatidyl-D-myo-inositol 4,5-bisphosphate + H2O <=> D-myo-Inositol 1,4,5-trisphosphate + 1,2-Diacyl-sn-glycerol (R03435, EC 3.1.4.11). Catalysed by phosphatidylinositol phospholipase C, gamma-1: sl (106133856); phosphatidylinositol phospholipase C, epsilon: 106142939.
4) D-myo-Inositol 1,4,5-trisphosphate <=> 1D-myo-Inositol 1,3,4,5-tetrakisphosphate. Reaction R03433.

## Reaction sequence 66 (genes listed for only part of it)
1) 1D-myo-Inositol 1,3,4,5-tetrakisphosphate <=> 1D-myo-Inositol 1,3,4-trisphosphate. 1D-myo-Inositol 1,3,4,5-tetrakisphosphate + H2O <=> 1D-myo-Inositol 1,3,4-trisphosphate + Orthophosphate (R03430, EC 3.1.3.56). Catalysed by inositol polyphosphate 5-phosphatase INPP5A: 5PtaseI (106130771); inositol polyphosphate 5-phosphatase INPP5J/K: 106129262.
2) 1D-myo-Inositol 1,3,4-trisphosphate <=> D-myo-Inositol 3,4-bisphosphate. 1D-myo-Inositol 1,3,4-trisphosphate + H2O <=> D-myo-Inositol 3,4-bisphosphate + Orthophosphate (R03427, EC 3.1.3.57). Catalysed by inositol polyphosphate 1-phosphatase: Ipp (106134669).
3) D-myo-Inositol 3,4-bisphosphate <=> 1D-myo-Inositol 3-phosphate. Reaction R04372.
4) 1D-myo-Inositol 3-phosphate <=> myo-Inositol. 1D-myo-Inositol 3-phosphate + H2O <=> myo-Inositol + Orthophosphate (R01187, EC 3.1.3.25). Catalysed by myo-inositol-1(or 4)-monophosphatase: 106132874.

Name of this pathway: Metabolic pathways - Amyelois transitella (navel orangeworm)
KEGG pathway atra01100
